Fatty acid biosynthesis in Bacillus cereus R309803
Subsystem of AGORA2 Bacillus cereus R309803, a genome-scale metabolic model of Bacillus cereus R309803, version 2.01. It holds 3 reactions and 3 genes.

- 3-Hydroxy-OPC4-CoA + Nicotinamide adenine dinucleotide ⇌ 3-Oxo-OPC4-CoA + proton + Nicotinamide adenine dinucleotide - reduced in the cytosol. 3-Hydroxy-OPC4-CoA :NAD+ Oxidoreductase, encoded by BCERE0009_RS13715 or BCERE0009_RS23780 or WP_000486397.1.
- 3-Hydroxy-OPC6-CoA + Nicotinamide adenine dinucleotide ⇌ 3-Oxo-OPC6-CoA + proton + Nicotinamide adenine dinucleotide - reduced in the cytosol. 3-Hydroxy-OPC6-CoA:NAD+ Oxidoreductase, encoded by WP_000486397.1 or BCERE0009_RS13715 or BCERE0009_RS23780.
- 3-Hydroxy-OPC8-CoA + Nicotinamide adenine dinucleotide ⇌ 3-Oxo-OPC8-CoA + proton + Nicotinamide adenine dinucleotide - reduced in the cytosol. 3-Hydroxy-OPC8-CoA:NAD+ Oxidoreductase, encoded by WP_000486397.1 or BCERE0009_RS23780 or BCERE0009_RS13715.

Genes: BCERE0009_RS13715, BCERE0009_RS23780, WP_000486397.1